One subsystem of tarmodel_spmobe4 (hongzhonglu/AlphaGEM), a genome-scale metabolic model of an organism or community that the file does not name: 30 reactions and 49 genes.

1. 5'-methylthioadenosine phosphorylase, EC 2.4.2.28
   5'-S-methyl-5'-thioadenosine + phosphate => adenine + S-methyl-5-thio-alpha-D-ribose 1-phosphate  (cytosol)
   Genes: Q09816
   Evidence: PMID 14506228

2. 5-methylthioribose-1-phosphate isomerase
   S-methyl-5-thio-alpha-D-ribose 1-phosphate <=> S-methyl-5-thio-D-ribulose 1-phosphate  (cytosol)
   Genes: O60185
   Evidence: PMID 14506228

3. 5-methylthio-5-deoxy-D-ribulose 1-phosphate dehydratase
   S-methyl-5-thio-D-ribulose 1-phosphate => 5-(methylsulfanyl)-2,3-dioxopentyl phosphate + H2O  (cytosol)
   Genes: Q9HE08
   Evidence: PMID 14506228
   Note: MetaNetX ID curated (PR #220)

4. 2,3-diketo-5-methylthio-1-phosphopentane degradation reaction, EC 1.13.11.54, 3.1.3.77
   5-(methylsulfanyl)-2,3-dioxopentyl phosphate + 3 H2O => 4-methylthio-2-oxobutanoate + formate + 6 H+ + phosphate  (cytosol)
   Genes: (Q09893 and O94286) or (O14165 and O94286) or (Q9P6Q2 and O94286)
   Evidence: PMID 14506228

5. 2-keto-4-methylthiobutyrate transamination
   4-methylthio-2-oxobutanoate + L-glutamate => 2-oxoglutarate + L-methionine  (cytosol)
   Genes: O14370 or O94570 or Q9Y7S6 or O14192 or P36605 or Q10089 or O13940 or Q9P7L5 or Q9US34 or O74548 or O13837 or O94492 or O94431 or O94562
   Evidence: PMID 14506228

6. 2-aminobutanoate:2-oxoglutarate aminotransferase, EC 2.6.1.42
   2-oxobutanoate + L-glutamate <=> 2-oxoglutarate + 2-aminobutanoate  (cytosol)
   Note: added after the Biolog update (PR #149); 2-aminobutanoate_N Source

7. methionine adenosyltransferase, EC 2.5.1.6
   ATP + H2O + L-methionine => diphosphate + phosphate + S-adenosyl-L-methionine  (cytosol)
   Genes: O60198
   Evidence: PMID 194884

8. diphthine synthase, EC 2.1.1.314
   2-(3-amino-3-carboxypropyl)-L-histidine + S-adenosyl-L-methionine => 2-[3-carboxy-3-(methylammonio)propyl]-L-histidine + H+ + S-adenosyl-L-homocysteine  (cytosol)
   Genes: O74898
   Evidence: PMID 1508200

9. adenosylhomocysteinase, EC 3.3.1.1
   H2O + S-adenosyl-L-homocysteine => adenosine + L-homocysteine  (cytosol)
   Genes: O13639
   Evidence: PMID 15556636

10. 5-methyltetrahydropteroyltriglutamate-homocysteine S-methyltransferase, EC 2.1.1.14
   5-methyltetrahydropteroyltri-L-glutamic acid + L-homocysteine => L-methionine + tetrahydropteroyltri-L-glutamic acid  (cytosol)
   Genes: Q9UT19
   Evidence: PMID 3542720

11. L-methionine:thioredoxin-disulfide S-oxidoreductase, EC 1.8.4.11
   H2O + L-methionine + TRX1 disulphide <=> H+ + TRX1 + L-methionine (S)-S-oxide  (cytosol)
   Genes: Q09859
   Note: added after new annotation (PR #142) | alternative MetaNetX ID MNXR139547 (PR #220) | model.S(601,3553) curated (PR #222)

12. N-Acyl-Aliphatic-L-Amino Acid Amidohydrolase, EC 3.5.1.14
   H2O + N(alpha)-acetyl-L-methionine <=> acetate + L-methionine  (cytosol)
   Note: added after the Biolog update (PR #149); N(alpha)-acetyl-L-methionine_S Source

13. homocysteine S-methyltransferase, EC 2.1.1.10
   L-homocysteine + S-adenosyl-L-methionine => H+ + L-methionine + S-adenosyl-L-homocysteine  (cytosol)
   Genes: P87138
   Evidence: PMID 11013242

14. methionine synthase, EC 2.1.1.14
   5-methyltetrahydrofolate + L-homocysteine => L-methionine + THF  (cytosol)
   Genes: Q9UT19
   Evidence: PMID 16083849
   Note: model.S(601,584) curated (PR #222)

15. O4-succinyl-L-homoserine:hydrogen sulfide S-(3-amino-3-carboxypropyl)transferase; O-succinyl-L-homoserine succinate-lyase (adding hydrogen sulfide), EC 2.5.1.-, 2.5.1.48
   hydrogen sulfide + O-succinyl-L-homoserine <=> L-homocysteine + succinate  (cytosol)
   Genes: O74314
   Note: added after the Biolog update (PR #149); rhea:27826;L-methionine_N Source

16. O-succinylhomoserine lyase (L-cysteine), EC 4.4.1.1
   L-cysteine + O-succinyl-L-homoserine <=> H+ + L-cystathionine + succinate  (cytosol)
   Genes: O74314 or O42851 or O14209 or O94350 or O13326 or O14192 or P36605 or Q10089 or O13940 or Q9P7L5 or Q9US34 or O74548 or O13837 or O94492 or O94431 or O94562
   Evidence: PMID 8511969

17. cystathionine b-lyase, EC 4.4.1.8
   H2O + L-cystathionine => ammonium + L-homocysteine + pyruvate  (cytosol)
   Genes: O42851 or O14209 or O94350 or O13326 or O14192 or P36605 or Q10089 or O13940 or Q9P7L5 or Q9US34 or O74548 or O13837 or O94492 or O94431 or O94562
   Evidence: PMID 10922376

18. cystathionine g-lyase, EC 4.4.1.1
   H2O + L-cystathionine => 2-oxobutanoate + ammonium + L-cysteine  (cytosol)
   Genes: O42851 or O14209 or O94350 or O13326 or O14192 or P36605 or Q10089 or O13940 or Q9P7L5 or Q9US34 or O74548 or O13837 or O94492 or O94431 or O94562
   Evidence: PMID 1577698

19. cystathionine gamma-synthase, EC 2.5.1.48
   L-cysteine + O-acetyl-L-homoserine => acetate + H+ + L-cystathionine  (cytosol)
   Genes: O74314
   Evidence: PMID 10821189

20. Amino-Acid N-Acetyltransferase
   CoA + H+ + N-acetyl-L-cysteine <=> acetyl-CoA + L-cysteine  (cytosol)
   Note: added after the Biolog update (PR #149); bigg:RE2223M;N-acetyl-L-cysteine_S Source

21. homoserine O-trans-acetylase, EC 2.3.1.31
   acetyl-CoA + L-homoserine => CoA + O-acetyl-L-homoserine  (cytosol)
   Genes: O60062
   Evidence: PMID 16232856

22. O-acetylhomoserine (thiol)-lyase, EC 2.5.1.47, 2.5.1.49
   methanethiol + O-acetyl-L-homoserine => acetate + H+ + L-methionine  (cytosol)
   Genes: O94350 or O42851 or O13326 or O14192 or P36605 or Q10089 or O13940 or Q9P7L5 or Q9US34 or O74548 or O13837 or O94492 or O94431 or O94562
   Evidence: PMID 15042590

23. O-acetylhomoserine (thiol)-lyase, EC 2.5.1.47, 2.5.1.49
   hydrogen sulfide + O-acetyl-L-homoserine => acetate + L-homocysteine  (cytosol)
   Genes: O94350 or O42851 or O13326 or O14192 or P36605 or Q10089 or O13940 or Q9P7L5 or Q9US34 or O74548 or O13837 or O94492 or O94431 or O94562
   Evidence: PMID 15042590
   Note: model.S(601,655) curated (PR #222)

24. serine O-acetyltransferase
   acetyl-CoA + L-serine => CoA + O-acetyl-L-serine  (cytosol)
   Genes: (Q9UTI3 and Q9Y7X2 and O74311) or (Q9UTI3 and O74985 and O74311) or (Q9UTI3 and Q9Y7X2 and O94340) or (Q9UTI3 and O74985 and O94340) or (Q9UTI3 and Q9Y7X2 and O14195) or (Q9UTI3 and O74985 and O14195) or (Q9UTI3 and Q9Y7X2 and O94498) or (Q9UTI3 and O74985 and O94498) or (Q9UTI3 and Q9Y7X2 and Q10081) or (Q9UTI3 and O74985 and Q10081) or (Q9UTI3 and Q9Y7X2 and Q10436) or (Q9UTI3 and O74985 and Q10436) or (Q9UTI3 and Q9Y7X2 and Q9USR6) or (Q9UTI3 and O74985 and Q9USR6) or (Q9UTI3 and Q9Y7X2 and O74519) or (Q9UTI3 and O74985 and O74519) or (Q9UTI3 and Q9Y7X2 and Q09927) or (Q9UTI3 and Q9Y7X2 and Q9UT25) or (Q9UTI3 and O74985 and Q09927) or (Q9UTI3 and O74985 and Q9UT25)
   Evidence: PMID 8335636

25. cysteine synthase, EC 2.5.1.47, 2.5.1.49
   hydrogen sulfide + O-acetyl-L-serine => acetate + L-cysteine  (cytosol)
   Genes: O94350 or O42851 or O13326 or O14192 or P36605 or Q10089 or O13940 or Q9P7L5 or Q9US34 or O74548 or O13837 or O94492 or O94431 or O94562
   Evidence: PMID 21623372, 7765825
   Note: model.S(601,277) curated (PR #222)

26. O3-acetyl-L-serine:hydrogen-sulfide 2-amino-2-carboxyethyltransferase; O3-acetyl-L-serine acetate-lyase (adding hydrogen sulfide), EC 2.5.1.47
   O-acetyl-L-serine + hydrogen sulfide <=> acetate + L-cysteine  (mitochondrion)
   Genes: P87131 or O59701
   Note: added after new annotation (PR #142)

27. O-Succinyl-L-homoserine succinate-lyase (deaminating; 2-oxobutanoate-forming), EC 2.5.1.48
   H2O + O-succinyl-L-homoserine => 2-oxobutanoate + ammonium + H+ + succinate  (cytosol)
   Genes: O74314
   Note: added after new annotation (PR #142) | rxnDirection curated (PR #227)

28. Iron sulfur cluster assembly protein 2, mitochondrial (Iron sulfur cluster scaffold protein 2)
   S-sulfanyl-[L-cysteine desulfurase] + [disordered-form [Fe-S] cluster scaffold protein] => S-sulfanyl-[cysteine desulfurase]-[disordered-form scaffold protein] complex  (mitochondrion)
   Genes: Q9UTC6
   Note: added after new annotation (PR #142)

29. 3-Sulfino-L-alanine 4-carboxy-lyase, EC 3.13.1.-
   H2O + 3-sulfino-L-alanine => H+ + L-alanine + sulphite  (cytosol)
   Note: added after the Biolog update (PR #149); rhea:28278;3-sulfino-L-alanine_S Source | model.S(601,3735) curated (PR #222)

30. L-cysteate bisulfite-lyase (deaminating), EC 4.4.1.25
   H2O + L-cysteate => ammonium + H+ + pyruvate + sulphite  (cytosol)
   Note: added after the Biolog update (PR #149); rhea:13441;L-cysteate_S Source | model.S(601,3772) curated (PR #222)

Genes: Q09893, O94286, O14165, Q9P6Q2, O14370, O94570, Q9Y7S6, O14192, P36605, Q10089, O13940, Q9P7L5, Q9US34, O74548, O13837, O94492, O94431, O94562, Q09816, Q9UT19, Q9HE08, O60185, O13639, O42851, O14209, O94350, O13326, O74314, O74898, P87138, O60062, O60198, Q9UTI3, Q9Y7X2, O74311, O74985, O94340, O14195, O94498, Q10081, Q10436, Q9USR6, O74519, Q09927, Q9UT25, Q09859, P87131, O59701, Q9UTC6

Subsystem: Cysteine and methionine metabolism